One subsystem of Path2Models BMID000000141406, a genome-scale metabolic model of Wolbachia pipientis wMel: 13 reactions and 5 genes.
The model assigns no subsystems; reactions are grouped by the KEGG pathway of their KEGG reaction, so a group may be only a fragment of its pathway. Arrows are two-way because the pipeline did not curate directions.

reaction | equation | compartment | EC | gene rule | PMID
R08835 | H(+) + Miraxanthin-V + H2O ⇌ dopamine + Betalamic acid | intracellular | - | - | -
R08837 | H(+) + H2O + Betalamic acid ⇌ 4-(L-Alanin-3-yl)-2-hydroxy-cis,cis-muconate 6-semialdehyde | intracellular | - | - | -
3,4-Dihydroxy-L-phenylalanine:oxygen 4,5-oxidoreductase (recyclizing) | H(+) + 4-(L-Alanin-3-yl)-2-hydroxy-cis,cis-muconate 6-semialdehyde ⇌ L-dopa zwitterion + dioxygen | intracellular | 1.13.11.-, 1.13.11.29 | - | -
3,4-Dihydroxy-L-phenylalanine carboxy-lyase | H(+) + L-dopa zwitterion ⇌ CO(2) + dopamine | intracellular | 4.1.1.25, 4.1.1.28 | MetaCyc_FBGN0025466_MONOMER or MetaCyc_FBGN0050445_MONOMER or MetaCyc_FBGN0050446_MONOMER or MetaCyc_FBGN0000075_MONOMER or MetaCyc_FBGN0000422_MONOMER | -
S-Adenosyl-L-methionine:catechol O-methyltransferase | H(+) + S-adenosyl-L-homocysteine + 3-methoxytyramine ⇌ S-adenosyl-L-methionine + dopamine | intracellular | 2.1.1.6 | - | -
1,2-Benzenediol:oxygen oxidoreductase | dioxygen + 2 L-tyrosine zwitterion ⇌ 2 L-dopa zwitterion | intracellular | 1.10.3.1, 1.14.18.1 | - | -
R08831 | 2 H(+) + Betalamic acid + 3-methoxytyramine ⇌ H(+) + 3-Methoxytyramine-betaxanthin + H2O | intracellular | - | - | -
R08820 | H2O + Betanin ⇌ H(+) + Betalamic acid + cyclo-dopa 5-O-glucoside | intracellular | - | - | -
R08821 | H2O + Betanidin ⇌ H(+) + Betalamic acid + leucodopachrome | intracellular | - | - | -
R02962 | H(+) + leucodopachrome ⇌ L-dopaquinone zwitterion | intracellular | - | - | -
UDP-glucose:2,3-dihydro-5,6-dihydroxyindole-2-carboxylate 5-O-beta-D-glucosyltransferase | H(+) + UDP + cyclo-dopa 5-O-glucoside ⇌ leucodopachrome + UDP-D-glucose(2-) | intracellular | 2.4.1.- | - | -
UDP-glucose:betanidin 6-O-beta-D-glucosyltransferase | H(+) + UDP + Gomphrenin-I ⇌ Betanidin + UDP-D-glucose(2-) | intracellular | 2.4.1.- | - | -
UDP-glucose:betanidin 5-O-beta-D-glucosyltransferase | H(+) + UDP + Betanin ⇌ Betanidin + UDP-D-glucose(2-) | intracellular | 2.4.1.- | - | -

Subsystem: Betalain biosynthesis